Model Exported from COBRA Toolbox (segrelab/Prochlorococcus_Model): Pyruvate metabolism
Organism: Prochlorococcus marinus subsp. pastoris str. CCMP1986
7 reactions and 9 genes.

- NAD+ + (S)-Malate → NADH + CO2 + Pyruvate + H+ in the cytoplasm. Malic enzyme, encoded by COBRAProtein146 [PMM0364].
- ATP + Acetate → Diphosphate + Acetyl adenylate in the cytoplasm. ATP:acetate adenylyltransferase, encoded by COBRAProtein245 [PMM0619].
- CoA + Acetyl adenylate → AMP + Acetyl_CoA in the cytoplasm. acetyl adenylate:CoA acetyltransferase, encoded by COBRAProtein245 [PMM0619].
- ATP + H+ + HCO3- + Acetyl_CoA → ADP + Orthophosphate + Malonyl-CoA in the cytoplasm. Acetyl-CoA:carbon-dioxide ligase, encoded by COBRAProtein9 [PMM0027] and COBRAProtein19 [PMM0060] and COBRAProtein203 [PMM0534] and COBRAProtein291 [PMM0784].
- FAD + (S)-Malate ⇌ Oxaloacetate + FADH2 in the cytoplasm. (S)-Malate:FAD oxidoreductase, encoded by COBRAProtein163 [PMM0419].
- Diphosphate + Oxaloacetate → Orthophosphate + CO2 + Phosphoenolpyruvate in the cytoplasm. Phophoenolpyruvate carboxykinase, encoded by COBRAProtein145 [PMM0361].
- H2O + CO2 + Phosphoenolpyruvate → Orthophosphate + Oxaloacetate in the cytoplasm. Phosphoenolpyruvate carboxylase, encoded by COBRAProtein509 [PMM1575].